Cofactor and Prosthetic Group Biosynthesis, Terpenoid backbone biosynthesis in Pseudomonas putida KT2440
Subsystem of m9-EX_ttdca_e:3.19-myristic_acidContext_Model (extrevaro/e-merlin), a genome-scale metabolic model of Pseudomonas putida KT2440. It holds 3 reactions and 2 genes.
The model file names no subsystems; reactions are grouped by the subsystem or pathway that their identifiers have in BiGG, VMH, KEGG or MetaCyc, so a group may be only a fragment of its pathway.

1. 2-C-methyl-D-erythritol 2,4-cyclodiphosphate synthase, EC 4.6.1.12
   2-phospho-4-(cytidine 5'-diphospho)-2-C-methyl-D-erythritol -> 2-C-methyl-D-erythritol 2,4-cyclodiphosphate + CMP C9H12N3O8P  (cytosol)
   Genes: PP_1618

2. 2-C-methyl-D-erythritol 4-phosphate cytidylyltransferase
   2-C-methyl-D-erythritol 4-phosphate + CTP C9H12N3O14P3 -> 4-(cytidine 5'-diphospho)-2-C-methyl-D-erythritol + Diphosphate  (cytosol)
   Genes: PP_1614

3. 2-C-methyl-D-erythritol 2,4-cyclodiphosphate synthase, EC 4.6.1.12
   2-phospho-4-(cytidine 5'-diphospho)-2-C-methyl-D-erythritol -> 2-C-methyl-D-erythritol 2,4-cyclodiphosphate + CMP C9H12N3O8P  (cytosol)
   Genes: PP_1618